model_Cauris2020 (icakin/Candidas): Glucosinolate biosynthesis
Organism: an organism or community that the file does not name
4 reactions and 1 gene.

1. L-Isoleucine + 2-Oxoglutarate <=> (S)-3-Methyl-2-oxopentanoic acid + L-Glutamate, EC 2.6.1.42
   C00407_L-Isoleucine + C00026_2-Oxoglutarate <=> C00671_(S)-3-Methyl-2-oxopentanoic acid + C00025_L-Glutamate  (mitochondria)
   Genes: XP_025337526.1

2. 2-Oxoglutarate + L-Valine <=> L-Glutamate + 3-Methyl-2-oxobutanoic acid, EC 2.6.1.6, 2.6.1.42
   C00026_2-Oxoglutarate + C00183_L-Valine <=> C00025_L-Glutamate + C00141_3-Methyl-2-oxobutanoic acid  (mitochondria)
   Genes: XP_025337526.1

3. 2-Oxoglutarate + L-Valine <=> L-Glutamate + 3-Methyl-2-oxobutanoic acid, EC 2.6.1.42, 2.6.1.6
   C00183_L-Valine + C00026_2-Oxoglutarate <=> C00141_3-Methyl-2-oxobutanoic acid + C00025_L-Glutamate  (cytoplasmic)
   Genes: XP_025337526.1

4. L-Leucine + 2-Oxoglutarate <=> 4-Methyl-2-oxopentanoate + L-Glutamate, EC 2.6.1.42, 2.6.1.67, 2.6.1.6
   C00123_L-Leucine + C00026_2-Oxoglutarate <=> C00233_4-Methyl-2-oxopentanoate + C00025_L-Glutamate  (cytoplasmic)
   Genes: XP_025337526.1